One subsystem of Model Exported from COBRA Toolbox (emilpaulitz/PCM), a genome-scale metabolic model of an organism or community that the file does not name: 4 reactions and 3 genes.

1. alpha-D-Glucose 6-phosphate ketol-isomerase, EC 5.3.1.9
   alpha-D-Glucose 6-phosphate <-> D-Fructose 6-phosphate  (chloroplast)
   Genes: ATAre_1_4G31250

2. Phosphoglucomutase, EC 5.4.2.2
   beta-D-glucose 6-phosphate <-> Glucose 1-phosphate  (chloroplast)
   Genes: ATAre_1_5G49760

3. alpha-D-glucose 1,6-phosphomutase, EC 5.4.2.2
   2 H+, proton + Glucose 1-phosphate <-> D-Glucose 6-phosphate  (chloroplast)
   Genes: ATAre_1_5G49760

4. UDPG pyrophosphorylase, EC 2.7.7.9
   Uridine triphosphate + H+, proton + Glucose 1-phosphate <-> Diphosphate, Pyrophosphate + UDP-Glucose  (chloroplast)
   Genes: ATAre_1_3G51000

Subsystem: MetaCyc:sucrose degradation II (sucrose synthase)